# Cardiolipin Biosynthesis CL(i-15:0/16:0/i-16:0/i-17:0) (SMP0316003)

Organism: Mus musculus
Category: Metabolite Pathway / Metabolic

## Summary
Cardiolipin (CL) is an important component of the inner mitochondrial membrane where it constitutes about 20% of the total lipid composition. It is essential for the optimal function of numerous enzymes that are involved in mitochondrial energy metabolism (Wikipedia). Cardiolipin biosynthesis occurs mainly in the mitochondria, but there also exists an alternative synthesis route for CDP-diacylglycerol that takes place in the endoplasmic reticulum. This second route may supplement this pathway. All membrane-localized enzymes are coloured dark green in the image. First, dihydroxyacetone phosphate (or glycerone phosphate) from glycolysis is used by the cytosolic enzyme glycerol-3-phosphate dehydrogenase [NAD(+)] to synthesize sn-glycerol 3-phosphate. Second, the mitochondrial outer membrane enzyme glycerol-3-phosphate acyltransferase esterifies an acyl-group to the sn-1 position of sn-glycerol 3-phosphate to form 1-acyl-sn-glycerol 3-phosphate (lysophosphatidic acid or LPA). Third, the enzyme 1-acyl-sn-glycerol-3-phosphate acyltransferase converts LPA into phosphatidic acid (PA or 1,2-diacyl-sn-glycerol 3-phosphate) by esterifying an acyl-group to the sn-2 position of the glycerol backbone. PA is then transferred to the inner mitochondrial membrane to continue cardiolipin synthesis. Fourth, magnesium-dependent phosphatidate cytidylyltransferase catalyzes the conversion of PA into CDP-diacylglycerol. Fifth, CDP-diacylglycerol--glycerol-3-phosphate 3-phosphatidyltransferase synthesizes phosphatidylglycerophosphate (PGP). Sixth, phosphatidylglycerophosphatase and protein-tyrosine phosphatase dephosphorylates PGP to form phosphatidylglycerol (PG). Last, cardiolipin synthase catalyzes the synthesis of cardiolipin by transferring a phosphatidyl group from a second CDP-diacylglycerol to PG. It requires a divalent metal cation cofactor.

## References
PMID 3027100, PMID 3755721, PMID 3015943, PMID 1721057, PMID 16682971, PMID 16141072